D2R04 (sirno/niche_expansion_data): Fatty Acid Degradation
Organism: an organism or community that the file does not name
3 reactions and 4 genes.
The model file names no subsystems; reactions are grouped by the subsystem or pathway that their identifiers have in BiGG, VMH, KEGG or MetaCyc, so a group may be only a fragment of its pathway.

- Crotonoyl-CoA + H+ + NADH -> Butanoyl-CoA + NAD+ in the cytosol. Acyl-CoA dehydrogenase (butanoyl-CoA) (EC 1.3.99.2), encoded by SEED_fig_6666666_289149_peg_2701.
- H+ + Trans-Hex-2-enoyl-CoA + NADH -> Hexanoyl-CoA (n-C6:0CoA) + NAD+ in the cytosol. Acyl-CoA dehydrogenase (hexanoyl-CoA) (EC 1.3.1.44), encoded by SEED_fig_6666666_289149_peg_2701.
- ATP + CoA + Tetradecanoate (n-C14:0) -> AMP + Diphosphate + Tetradecanoyl-CoA (n-C14:0CoA) in the cytosol. Fatty acid  CoA ligase  tetradecanoate, encoded by SEED_fig_6666666_289149_peg_1523 or SEED_fig_6666666_289149_peg_3331 or SEED_fig_6666666_289149_peg_3410.

Genes: SEED_fig_6666666_289149_peg_2701, SEED_fig_6666666_289149_peg_1523, SEED_fig_6666666_289149_peg_3331, SEED_fig_6666666_289149_peg_3410